AGORA2 Salmonella enterica subsp enterica serovar Enteritidis str 648901 6 18: Lipopolysaccharide biosynthesis
Organism: Salmonella enterica subsp enterica serovar Enteritidis str 648901 6 18
30 reactions and 30 genes.

1. 3-deoxy-D-manno-octulosonic-acid 8-phosphate synthease, reversible, EC 2.5.1.55
   D-Arabinose 5-phosphate + H2O + Phosphoenolpyruvate <=> 3-Deoxy-D-manno-octulosonate 8-phosphate + phosphate  (cytosol)
   Genes: SEEE1616_RS33340

2. 3-deoxy-manno-octulosonate-8-phosphatase, EC 3.1.3.45
   H2O + 3-Deoxy-D-manno-octulosonate 8-phosphate => 3-Deoxy-D-manno-2-octulosonate + phosphate  (cytosol)
   Genes: SEEE1616_RS41835 or WP_000030032.1

3. 3-deoxy-manno-octulosonate cytidylyltransferase, EC 2.7.7.38
   CTP + 3-Deoxy-D-manno-2-octulosonate => CMP-3-deoxy-D-manno-octulosonate + Diphosphate  (cytosol)
   Genes: (WP_000011576.1 or SEEE1616_RS38370) or (SEEE1616_RS35255 or WP_000922422.1)

4. 3-deoxy-D-manno-octulosonic acid transferase, EC 2.4.99.13
   CMP-3-deoxy-D-manno-octulosonate + KDO-lipid IV(A) <=> CMP + H+ + KDO(2)-lipid IV(A)  (cytosol)

5. Endotoxin Synthesis (lauroyl transferase), EC 2.3.1.-
   Dodecanoyl-ACP (n-C12:0ACP) + KDO(2)-lipid IV(A) => acyl carrier protein + KDO(2)-lipid IV(A) with laurate  (cytosol)
   Genes: SEEE1616_RS43520 or SEEE1616_RS28790 or SEEE1616_RS25865 or WP_000163977.1

6. Endotoxin Synthesis (myristoyl transferase), EC 2.3.1.-
   KDO(2)-lipid IV(A) with laurate + Myristoyl-ACP (n-C14:0ACP) => acyl carrier protein + KDO(2)-lipid (A)  (cytosol)
   Genes: WP_000448401.1

7. heptosyltransferase I (LPS core synthesis), EC 2.4.1.-
   ADP-L-glycero-D-manno-heptose + KDO(2)-lipid (A) => ADP + H+ + heptosyl-kdo2-lipidA  (cytosol)
   Genes: SEEE1616_RS30325

8. heptosyltransferase II (LPS core synthesis), EC 2.4.1.-
   ADP-L-glycero-D-manno-heptose + heptosyl-kdo2-lipidA => ADP + H+ + heptosyl-heptosyl-kdo2-lipidA  (cytosol)
   Genes: SEEE1616_RS30330

9. LPS heptose kinase I (LPS core synthesis), EC 2.7.1.166
   ATP + heptosyl-heptosyl-kdo2-lipidA => ADP + H+ + phospho-heptosyl-heptosyl-kdo2-lipidA  (cytosol)
   Genes: SEEE1616_RS30290

10. heptosyltransferase III (LPS core synthesis), EC 2.4.1.-
   ADP-L-glycero-D-manno-heptose + phospho-heptosyl-heptosyl-kdo2-lipidA => ADP + H+ + heptosyl-phospho-heptosyl-heptosyl-kdo2-lipidA  (cytosol)
   Genes: SEEE1616_RS30280

11. LPS heptose kinase II (LPS core synthesis), EC 2.7.1.167
   ATP + heptosyl-phospho-heptosyl-heptosyl-kdo2-lipidA => ADP + H+ + phospho-heptosyl-phospho-heptosyl-heptosyl-kdo2-lipidA  (cytosol)
   Genes: SEEE1616_RS30310

12. 3-deoxy-D-manno-octulosonic acid transferase III (LPS core biosynthesis), EC 2.4.99.12
   CMP-3-deoxy-D-manno-octulosonate + phospho-heptosyl-phospho-heptosyl-heptosyl-kdo2-lipidA => CMP + H+ + kdo-phospho-heptosyl-phospho-heptosyl-heptosyl-kdo2-lipidA  (cytosol)
   Genes: SEEE1616_RS30315

13. rhamnosyltransferase I (LPS core biosynthesis), EC 2.4.1.-
   dTDP-L-rhamnose + kdo-phospho-heptosyl-phospho-heptosyl-heptosyl-kdo2-lipidA => dTDP + H+ + inner core oligosaccharide lipid A (E coli)  (cytosol)

14. glucosyltransferase I (LPS core synthesis), EC 2.4.1.-
   inner core oligosaccharide lipid A (E coli) + UDPglucose => glucosyl-inner core oligosaccharide lipid A + H+ + UDP  (cytosol)
   Genes: SEEE1616_RS30285

15. galactosyltransferase I (LPS core synthesis), EC 2.4.1.-
   glucosyl-inner core oligosaccharide lipid A + UDPglucose => galactosyl-glucosyl-inner core oligosaccharide lipid A + H+ + UDP  (cytosol)
   Genes: SEEE1616_RS30295

16. glucosyltransferase II (LPS core synthesis), EC 2.4.1.-
   galactosyl-glucosyl-inner core oligosaccharide lipid A + UDPglucose => glucosyl-galactosyl-glucosyl-inner core oligosaccharide lipid A + H+ + UDP  (cytosol)

17. glucosyltransferase III (LPS core synthesis), EC 2.4.1.-
   glucosyl-galactosyl-glucosyl-inner core oligosaccharide lipid A + UDPglucose => glucosyl-glucosyl-galactosyl-glucosyl-inner core oligosaccharide lipid A + H+ + UDP  (cytosol)

18. heptosyltransferase IV (LPS core synthesis), EC 2.4.1.56
   ADP-L-glycero-D-manno-heptose + glucosyl-glucosyl-galactosyl-glucosyl-inner core oligosaccharide lipid A => ADP + core oligosaccharide lipid A + H+  (cytosol)
   Genes: SEEE1616_RS30320

19. 3-deoxy-D-manno-octulosonic acid transferase, EC 2.4.99.12
   CMP-3-deoxy-D-manno-octulosonate + 2,3,23-Tetrakis(beta-hydroxymyristoyl)-D-glucosaminyl-1,6-beta-D-glucosamine 1,4-bisphosphate => CMP + H+ + KDO-lipid IV(A)  (cytosol)

20. sedoheptulose 7-phosphate isomerase (reversible), EC 5.3.1.-
   Sedoheptulose 7-phosphate <=> D-Glycero-D-manno-heptose 7-phosphate  (cytosol)

21. D-glycero-D-manno-heptose 7-phosphate kinase, EC 2.7.1.167, 2.7.7.70
   ATP + D-Glycero-D-manno-heptose 7-phosphate => ADP + D-Glycero-D-manno-heptose 1,7-bisphosphate + H+  (cytosol)

22. D-glycero-D-manno-heptose 1,7-bisphosphate phosphatase, EC 3.1.3.82, 3.1.3.83
   D-Glycero-D-manno-heptose 1,7-bisphosphate + H2O => D-Glycero-D-manno-heptose 1-phosphate + phosphate  (cytosol)
   Genes: SEEE1616_RS35375

23. D-glycero-D-manno-hepose 1-phosphate adenyltransferase, EC 2.7.1.167, 2.7.7.70
   ATP + D-Glycero-D-manno-heptose 1-phosphate + H+ => ADP-D-glycero-D-manno-heptose + Diphosphate  (cytosol)

24. ADP-D-glycero-D-manno-heptose epimerase, EC 5.1.3.20
   ADP-D-glycero-D-manno-heptose => ADP-L-glycero-D-manno-heptose  (cytosol)
   Genes: SEEE1616_RS30335

25. dTDP-4-dehydrorhamnose reductase, reversible, EC 1.1.1.133
   dTDP-4-dehydro-6-deoxy-L-mannose(2-) + H+ + NADPH <=> dTDP-L-rhamnose + NADP+  (cytosol)
   Genes: SEEE1616_RS43270 or SEEE1616_RS43270

26. UDP-3-O-acetylglucosamine deacetylase, EC 3.5.1.108
   H2O + UDP-3-O-(3-hydroxytetradecanoyl)-N-acetylglucosamine => Acetate + UDP-3-O-(3-hydroxytetradecanoyl)-D-glucosamine  (cytosol)
   Genes: SEEE1616_RS40790 or WP_000595487.1

27. UDP-3-O-(3-hydroxymyristoyl)glucosamine acyltransferase, EC 2.3.1.191
   (R)-3-Hydroxytetradecanoyl-[acyl-carrier protein] + UDP-3-O-(3-hydroxytetradecanoyl)-D-glucosamine => acyl carrier protein + H+ + UDP-2,3-bis(3-hydroxytetradecanoyl)glucosamine  (cytosol)
   Genes: SEEE1616_RS35275

28. Lipid A disaccaride synthase, EC 2.4.1.182
   2,3-Bis(3-hydroxytetradecanoyl)-beta-D-glucosaminyl 1-phosphate + UDP-2,3-bis(3-hydroxytetradecanoyl)glucosamine => H+ + Lipid A Disaccharide + UDP  (cytosol)

29. Tetraacyldisaccharide 4kinase, EC 2.7.1.130
   ATP + Lipid A Disaccharide => ADP + H+ + 2,3,23-Tetrakis(beta-hydroxymyristoyl)-D-glucosaminyl-1,6-beta-D-glucosamine 1,4-bisphosphate  (cytosol)
   Genes: WP_000561676.1 or SEEE1616_RS38360

30. UDP-sugar hydrolase, EC 3.6.1.45
   H2O + UDP-2,3-bis(3-hydroxytetradecanoyl)glucosamine => 2 H+ + 2,3-Bis(3-hydroxytetradecanoyl)-beta-D-glucosaminyl 1-phosphate + UMP  (cytosol)
   Genes: SEEE1616_RS29270

Genes: SEEE1616_RS30335, SEEE1616_RS43520, SEEE1616_RS28790, SEEE1616_RS25865, WP_000163977.1, WP_000448401.1, SEEE1616_RS30295, SEEE1616_RS30285, SEEE1616_RS35375, SEEE1616_RS30290, SEEE1616_RS30310, SEEE1616_RS30325, SEEE1616_RS30330, SEEE1616_RS30280, SEEE1616_RS30320, WP_000011576.1, SEEE1616_RS38370, SEEE1616_RS35255, WP_000922422.1, SEEE1616_RS41835, WP_000030032.1, SEEE1616_RS33340, SEEE1616_RS30315, SEEE1616_RS43270, WP_000561676.1, SEEE1616_RS38360, SEEE1616_RS35275, SEEE1616_RS40790, WP_000595487.1, SEEE1616_RS29270